One subsystem of blankName (saracardoso/Metabolic_Models), a genome-scale metabolic model of Homo sapiens: 118 reactions and 159 genes.

- dUDP + H2O => dUMP + H+ + Pi in the cytosol. MAR03965 (EC 3.6.1.23), encoded by DUT. Rhea 64973, 64972; MetaNetX MNXR101932.
- ADP + dUDP <=> ATP + dUMP in the cytosol. MAR03968 (EC 2.7.4.9), encoded by DTYMK. Rhea 30658, 30655; KEGG R02098; MetaNetX MNXR105160.
- ATP + H2O => AMP + H+ + PPi in the mitochondria. MAR03966 (EC 3.6.1.19), encoded by ITPA. Rhea 14246, 14245; KEGG R00087.
- CDP + GDP <=> CMP + GTP in the cytosol. MAR03967 (EC 2.7.4.14), encoded by CMPK1. MetaNetX MNXR97056.
- ADP + H2O => AMP + H+ + Pi in the extracellular. MAR03999 (EC 3.6.1.5), encoded by ENTPD1 or ENTPD3 or ENTPD8. PMID 11278936. Rhea 61437, 61436; KEGG R00122; MetaNetX MNXR96129. Closed in the default model.
- ADP + CDP <=> ATP + CMP in the cytosol. MAR04024 (EC 2.7.4.14, 2.7.4.25), encoded by CMPK1. PMID 10462544, 11912132, 132087, 7581800, 8867780. Rhea 11603, 11600; KEGG R00512; MetaNetX MNXR97047.
- ADP + CDP <=> ATP + CMP in the mitochondria. MAR04026 (EC 2.7.4.14), encoded by CMPK2. PMID 10462544, 11912132, 132087, 7581800, 8867780. Rhea 11603, 11600; KEGG R00512; MetaNetX MNXR97047.
- ATP + thymidine => ADP + dTMP + H+ in the cytosol. MAR04054 (EC 2.7.1.21), encoded by TK1. PMID 1063125, 14519855, 3457791. Rhea 19130, 19129; KEGG R01567; MetaNetX MNXR104885.
- H2O + UTP => H+ + Pi + UDP in the extracellular. MAR04061 (EC 3.6.1.39, 3.6.1.5), encoded by ENTPD1 or ENTPD3 or ENTPD8. PMID 15652174, 16752921, 17095758. Rhea 64901, 64900; KEGG R00159; MetaNetX MNXR101933.
- adenosine + ATP => ADP + AMP + H+ in the mitochondria. MAR04083, encoded by ADK or DCK. Rhea 20825, 20824; KEGG R00185; MetaNetX MNXR95456.
- GTP + H2O => GDP + H+ + Pi in the extracellular. MAR04136 (EC 3.6.5.1, 3.6.5.2, 3.6.5.3, 3.6.5.4, 3.6.5.5, 3.6.5.6), encoded by ENTPD2 or DNM2 or DNM1L or EEF1A2 or DNM1 or ENTPD1 or EFL1 or EEF1A1 or GFM2 or EEF2 or ENTPD3 or GFM1 or CANT1 or TUFM or ENTPD5 or ENTPD8 or ENTPD4 or ENTPD6 or DNM3. PMID 15652174, 16752921, 17095758. Rhea 19670, 19669; KEGG R00335; MetaNetX MNXR102043.
- ATP + cytidine => ADP + CMP + H+ in the cytosol. MAR04180 (EC 2.7.1.48), encoded by UCK1 or UCK2 or UCKL1. PMID 132087, 64250. Rhea 24675, 24674; KEGG R00513; MetaNetX MNXR97041.
- ATP + H+ + sulfate => adenylyl sulfate + PPi in the cytosol. MAR04185 (EC 2.7.7.4), encoded by PAPSS1 or PAPSS2. PMID 10679223. KEGG R00529; MetaNetX MNXR104240. Closed in the default model.
- adenylyl sulfate + ATP => ADP + H+ + PAPS in the cytosol. MAR04186 (EC 2.7.1.25), encoded by PAPSS1 or PAPSS2. PMID 10679223, 11931637. KEGG R00509; MetaNetX MNXR95159. Closed in the default model.
- H2O + IDP => H+ + IMP + Pi in the extracellular. MAR04342 (EC 3.6.1.5, 3.6.1.6), encoded by ENTPD2 or ENTPD1 or ENTPD3 or CANT1 or ENTPD5 or ENTPD8 or ENTPD4 or ENTPD6. PMID 15652174, 16752921, 17095758. Rhea 35208, 35207; KEGG R00961; MetaNetX MNXR100807. Closed in the default model.
- 5,6-Dihydrouracil + NAD+ <=> H+ + NADH + uracil in the cytosol. MAR04344 (EC 1.3.1.1), no gene assigned. PMID 1260500. Rhea 20192, 20189; KEGG R00977; MetaNetX MNXR97816.
- 2-deoxy-D-ribose-1-phosphate + uracil <=> deoxyuridine + Pi in the cytosol. MAR04680 (EC 2.4.2.3), encoded by UPP2 or UPP1. PMID 14038100, 14156740, 6198074, 7838140. KEGG R02484; MetaNetX MNXR97818.
- ATP + deoxyuridine => ADP + dUMP + H+ in the cytosol. MAR04641 (EC 2.7.1.21), encoded by TK1. PMID 1063125, 16630572, 3457791. KEGG R02099; MetaNetX MNXR97817.
- ATP + thymidine => ADP + dTMP + H+ in the mitochondria. MAR04483 (EC 2.7.1.21), encoded by TK2. PMID 1063125, 14519855, 3457791. Rhea 19130, 19129; KEGG R01567; MetaNetX MNXR104885.
- dCDP + H2O => dCMP + H+ + Pi in the cytosol. MAR04516 (EC 3.6.1.12), encoded by DCTPP1. PMID 6121703. Rhea 64953, 64952; KEGG R01667; MetaNetX MNXR101930.
- dCMP + H2O => dUMP + NH3 in the cytosol. MAR04507 (EC 3.5.4.12), encoded by DCTD. PMID 8448179. Rhea 22925, 22924; KEGG R01663; MetaNetX MNXR97185. Closed in the default model.
- dCDP + dGDP <=> dCMP + dGTP in the cytosol. MAR08450 (EC 2.7.4.14), encoded by CMPK1. MetaNetX MNXR97049.
- 2 dCDP <=> dCMP + dCTP in the cytosol. MAR08452 (EC 2.7.4.14), encoded by CMPK1. MetaNetX MNXR97050.
- dADP + dCDP <=> dATP + dCMP in the cytosol. MAR08454 (EC 2.7.4.14), encoded by CMPK1. MetaNetX MNXR97051.
- 0.3 dATP + 0.2 dCTP + 0.2 dGTP + 0.3 dTTP => DNA + PPi in the cytosol. MAR07160 (EC 2.7.7.7), encoded by (POLE4 and POLE3) or (POLD1 and POLD3 and POLD2 and POLD4) or (POLA2 and POLA1) or (POLA2 and POLD1 and POLD3 and POLE2 and POLA1 and POLD2 and POLE4 and POLE3 and POLD4 and POLE) or REV3L or POLQ or POLB or POLI or RFC5 or TENT4A or POLK or POLM or POLN or MYBBP1A or POLG or POLL or POLH or POLG2. KEGG R00379.
- DNA + H2O => 0.3 dAMP + 0.2 dCMP + 0.2 dGMP + 0.3 dTMP + H+ in the cytosol. MAR07163 (EC 3.1.11.2), encoded by (RAD1 and RAD9A) or ATRIP or TREX2 or TREX1.
- 2 dADP <=> dAMP + dATP in the cytosol. MAR07802 (EC 2.7.4.3), encoded by AK5. MetaNetX MNXR95454.
- dADP + UDP <=> dATP + UMP in the cytosol. MAR07869 (EC 2.7.4.14), encoded by CMPK1. MetaNetX MNXR105122.
- CDP + dADP <=> CMP + dATP in the cytosol. MAR08469 (EC 2.7.4.14), encoded by CMPK1. MetaNetX MNXR97059.
- CDP + UDP <=> CTP + UMP in the cytosol. MAR07863 (EC 2.7.4.14), encoded by CMPK1. MetaNetX MNXR105119.
- 0.18 ATP + 0.3 CTP + 0.34 GTP + 0.18 UTP => PPi + RNA in the cytosol. MAR07161 (EC 2.7.7.6, 2.7.7.19, 2.7.7.52), encoded by (POLR3G or POLR3GL) and (PAPOLA or PAPOLG or TENT2 or PAPOLB) and (TUT7 or TUT4 or TUT1) and POLR2J and POLR3B and POLR2B and POLR3E and POLR1H and POLR1A and POLR2E and POLRMT and POLR2F and POLR3H and POLR2C and POLR2I and MTPAP and POLR1B and POLR3F and POLR1E and POLR2D and POLR2K and POLR3A and POLR3K and POLR2H and POLR2G and POLR3D and POLR1C and POLR2L and POLR2A and POLR3C and POLR1D. KEGG R00444. Closed in the default model.
- H2O + RNA => 0.18 AMP + 0.3 CMP + 0.34 GMP + H+ + 0.18 UMP in the cytosol. MAR07164 (EC 3.1.11.2), encoded by (RAD1 and RAD9A) or ATRIP or TREX2 or TREX1.
- 2 UDP <=> UMP + UTP in the cytosol. MAR07865 (EC 2.7.4.14), encoded by CMPK1. MetaNetX MNXR105120.
- GDP + UDP <=> GTP + UMP in the cytosol. MAR07867 (EC 2.7.4.14), encoded by CMPK1. MetaNetX MNXR105121.
- dCDP + UDP <=> dCTP + UMP in the cytosol. MAR07871 (EC 2.7.4.14), encoded by CMPK1. MetaNetX MNXR105123.
- CDP + dCDP <=> CMP + dCTP in the cytosol. MAR08471 (EC 2.7.4.14), encoded by CMPK1. MetaNetX MNXR97060.
- dGDP + UDP <=> dGTP + UMP in the cytosol. MAR07873 (EC 2.7.4.14), encoded by CMPK1. MetaNetX MNXR105124.
- CDP + dGDP <=> CMP + dGTP in the cytosol. MAR08448 (EC 2.7.4.14), encoded by CMPK1. MetaNetX MNXR97048.
- dCDP + UDP <=> dCMP + UTP in the cytosol. MAR08456 (EC 2.7.4.14), encoded by CMPK1. MetaNetX MNXR97052.
- CDP + dCDP <=> CTP + dCMP in the cytosol. MAR08463 (EC 2.7.4.14), encoded by CMPK1. MetaNetX MNXR97056.
- 2 CDP <=> CMP + CTP in the cytosol. MAR08465 (EC 2.7.4.14), encoded by CMPK1. MetaNetX MNXR96876.
- CDP + UDP <=> CMP + UTP in the cytosol. MAR08467 (EC 2.7.4.14), encoded by CMPK1. MetaNetX MNXR97058.
- ATP + deoxyguanosine => ADP + dGMP + H+ in the mitochondria. MAR04601 (EC 2.7.1.113), encoded by DGUOK. PMID 15748706. KEGG R01967; MetaNetX MNXR97323.
- ATP + deoxyadenosine => ADP + dAMP + H+ in the cytosol. MAR04633 (EC 2.7.1.76), encoded by ADA. PMID 11812127, 202960. KEGG R02089; MetaNetX MNXR97079.
- 10-formyl-THF + GAR => H+ + N-formyl-GAR + THF in the cytosol. MAR04806 (EC 2.1.2.2), encoded by GART. PMID 11381136, 4084560, 9265631. KEGG R04325; MetaNetX MNXR99623.
- guanosine + H2O => NH3 + xanthosine in the cytosol. MAR05394 (EC 3.5.4.15), no gene assigned. PMID 10348987, 14725335. KEGG R02145; MetaNetX MNXR105466. Closed in the default model.
- 0.18 ADP + 0.3 CDP + 0.34 GDP + 0.18 UDP => Pi + RNA in the cytosol. MAR07162 (EC 2.7.7.8), encoded by (POLR3G or POLR3GL) and (PAPOLA or PAPOLG or TENT2 or PAPOLB) and (TUT7 or TUT4 or TUT1) and POLR2J and POLR3B and POLR2B and POLR3E and POLR1H and POLR1A and POLR2E and POLRMT and POLR2F and POLR3H and POLR2C and POLR2I and MTPAP and POLR1B and POLR3F and POLR1E and POLR2D and POLR2K and POLR3A and POLR3K and POLR2H and POLR2G and POLR3D and POLR1C and POLR2L and POLR2A and POLR3C and POLR1D.
- AMP + H2O => adenosine + Pi in the lysosome. MAR07713 (EC 3.1.3.5), encoded by NT5C2 or NT5C1A or NT5C3A or NT5C or NT5E or NT5C3B or NT5C1B or NT5M or NT5C1B-RDH14. Rhea 29376, 29375; KEGG R00183; MetaNetX MNXR102037. Closed in the default model.
- H2O + UMP => Pi + uridine in the lysosome. MAR07716 (EC 3.1.3.5), encoded by NT5C2 or NT5C1A or NT5C3A or NT5C or NT5E or NT5C3B or NT5C1B or NT5M or NT5C1B-RDH14. Rhea 29360, 29359; KEGG R00963; MetaNetX MNXR102032. Closed in the default model.
- CMP + H2O => cytidine + Pi in the lysosome. MAR07721 (EC 3.1.3.5), encoded by NT5C2 or NT5C1A or NT5C3A or NT5C or NT5E or NT5C3B or NT5C1B or NT5M or NT5C1B-RDH14. Rhea 29368, 29367; KEGG R00511; MetaNetX MNXR102034. Closed in the default model.
- dTMP + H2O => Pi + thymidine in the lysosome. MAR07725 (EC 3.1.3.-), encoded by NT5C2 or NT5C1A or NT5C3A or NT5C or NT5E or NT5C3B or NT5C1B or NT5M or NT5C1B-RDH14. Rhea 11081, 11080; KEGG R01569; MetaNetX MNXR102035. Closed in the default model.
- GMP + H2O => guanosine + Pi in the lysosome. MAR07728 (EC 3.1.3.5), encoded by NT5C2 or NT5C1A or NT5C3A or NT5C or NT5E or NT5C3B or NT5C1B or NT5M or NT5C1B-RDH14. Rhea 27715, 27714; KEGG R01227; MetaNetX MNXR100381. Closed in the default model.
- ADP + GDP => AMP + GTP in the cytosol. MAR07800 (EC 2.7.4.3), encoded by AK5. Rhea 29866, 29863; MetaNetX MNXR95452. Closed in the default model.
- ADP + GDP <=> AMP + GTP in the mitochondria. MAR07801 (EC 2.7.4.10), encoded by AK3. Rhea 29866, 29863; MetaNetX MNXR95452.
- 2 UDP <=> UMP + UTP in the nucleus. MAR07866 (EC 2.7.4.14), encoded by CMPK1. MetaNetX MNXR105120.
- CDP + UDP <=> CTP + UMP in the nucleus. MAR07864 (EC 2.7.4.14), encoded by CMPK1. MetaNetX MNXR105119.
- ADP + CTP => ATP + CDP in the nucleus. MAR07885 (EC 2.7.4.6), encoded by NME1-NME2 or NME1 or NME2. Rhea 25240, 25237; KEGG R00570; MetaNetX MNXR101936. Closed in the default model.
- CDP + dGDP <=> CMP + dGTP in the nucleus. MAR08449 (EC 2.7.4.14), encoded by CMPK1. MetaNetX MNXR97049.
- dGDP + UDP <=> dGTP + UMP in the nucleus. MAR07874 (EC 2.7.4.14), encoded by CMPK1. MetaNetX MNXR105124.
- ADP + dGTP => ATP + dGDP in the nucleus. MAR07888 (EC 2.7.4.6), encoded by NME1-NME2 or NME1 or NME2. Rhea 27693, 27690; KEGG R01857; MetaNetX MNXR96118. Closed in the default model.
- dCDP + dGDP <=> dCMP + dGTP in the nucleus. MAR08451 (EC 2.7.4.14), encoded by CMPK1. MetaNetX MNXR97050.
- 2 dCDP <=> dCMP + dCTP in the nucleus. MAR08453 (EC 2.7.4.14), encoded by CMPK1. MetaNetX MNXR97051.
- dADP + dCDP <=> dATP + dCMP in the nucleus. MAR08455 (EC 2.7.4.14), encoded by CMPK1. MetaNetX MNXR97052.
- dADP + UDP <=> dATP + UMP in the nucleus. MAR07870 (EC 2.7.4.14), encoded by CMPK1. MetaNetX MNXR105122.
- ADP + dATP => ATP + dADP in the nucleus. MAR07892 (EC 2.7.4.6), encoded by NME1-NME2 or NME1 or NME2. Rhea 27677, 27674; KEGG R01137; MetaNetX MNXR101940. Closed in the default model.
- CDP + dADP <=> CMP + dATP in the nucleus. MAR08470 (EC 2.7.4.14), encoded by CMPK1. MetaNetX MNXR97060.
- GDP + UDP <=> GTP + UMP in the nucleus. MAR07868 (EC 2.7.4.14), encoded by CMPK1. MetaNetX MNXR105121.
- dCDP + UDP <=> dCTP + UMP in the nucleus. MAR07872 (EC 2.7.4.14), encoded by CMPK1. MetaNetX MNXR105123.
- ADP + dCTP => ATP + dCDP in the nucleus. MAR07891 (EC 2.7.4.6), encoded by NME1-NME2 or NME1 or NME2. Rhea 27681, 27678; KEGG R02326; MetaNetX MNXR101939. Closed in the default model.
- dCDP + UDP <=> dCMP + UTP in the nucleus. MAR08457 (EC 2.7.4.14), encoded by CMPK1. MetaNetX MNXR97047.
- ADP + dCDP <=> ATP + dCMP in the nucleus. MAR08459 (EC 2.7.4.14), encoded by CMPK1. Rhea 25097, 25094; KEGG R01665; MetaNetX MNXR97056.
- CDP + dCDP <=> CTP + dCMP in the nucleus. MAR08460 (EC 2.7.4.14), encoded by CMPK1. MetaNetX MNXR97057.
- 2 CDP <=> CMP + CTP in the nucleus. MAR08466 (EC 2.7.4.14), encoded by CMPK1. MetaNetX MNXR97058.
- dCDP + GDP <=> dCMP + GTP in the nucleus. MAR08462 (EC 2.7.4.14), encoded by CMPK1. MetaNetX MNXR97054.
- ADP + dCMP + H+ <=> ATP + deoxycytidine in the nucleus. MAR08478 (EC 2.7.1.74), encoded by DCK. KEGG R01666; MetaNetX MNXR97184.
- dCMP + H+ + UDP <=> deoxycytidine + UTP in the nucleus. MAR08479 (EC 2.7.1.74), encoded by DCK. MetaNetX MNXR97185.
- deoxycytidine + H2O => deoxyuridine + NH3 in the nucleus. MAR08480 (EC 3.5.4.5), encoded by AICDA. KEGG R02485; MetaNetX MNXR97208. Closed in the default model.
- ADP + UTP => ATP + UDP in the nucleus. MAR07884 (EC 2.7.4.6), encoded by NME1-NME2 or NME1 or NME2. Rhea 25101, 25098; KEGG R00156; MetaNetX MNXR101935. Closed in the default model.
- CDP + UDP <=> CMP + UTP in the nucleus. MAR08468 (EC 2.7.4.14), encoded by CMPK1. MetaNetX MNXR97059.
- CDP + dCDP <=> CMP + dCTP in the nucleus. MAR08472 (EC 2.7.4.14), encoded by CMPK1.
- ADP + UDP <=> ATP + UMP in the nucleus. MAR07876 (EC 2.7.4.14), encoded by CMPK1. Rhea 24403, 24400; KEGG R00158; MetaNetX MNXR105118.
- ADP + CDP <=> ATP + CMP in the nucleus. MAR08458 (EC 2.7.4.14), encoded by CMPK1. Rhea 11603, 11600; KEGG R00512; MetaNetX MNXR97053.
- CDP + GDP <=> CMP + GTP in the nucleus. MAR08464 (EC 2.7.4.14), encoded by CMPK1. MetaNetX MNXR96876.
- ADP + UDP <=> ATP + UMP in the mitochondria. MAR07875 (EC 2.7.4.14), encoded by CMPK2. Rhea 24403, 24400; KEGG R00158; MetaNetX MNXR105118.
- H2O + UMP => Pi + uridine in the mitochondria. MAR07717, encoded by NT5C2 or NT5C1A or NT5C3A or NT5C or NT5E or NT5C3B or NT5C1B or NT5M or NT5C1B-RDH14. Rhea 29360, 29359; KEGG R00963; MetaNetX MNXR102032.
- ADP + dITP => ATP + dIDP in the cytosol. MAR07878 (EC 2.7.4.6), encoded by NME1-NME2 or NME3 or NME4 or NME5 or NME7 or NME6 or NME1 or NME2. Rhea 30942, 30939; KEGG R03530; MetaNetX MNXR101934. Closed in the default model.
- dITP + H2O => dIMP + H+ + PPi in the cytosol. MAR07879 (EC 3.6.1.19), encoded by ITPA. Rhea 28343, 28342; MetaNetX MNXR102050.
- dIMP + H2O => deoxyinosine + Pi in the cytosol. MAR07880 (EC 3.1.3.-), encoded by NT5C. MetaNetX MNXR102031.
- ADP + dITP => ATP + dIDP in the nucleus. MAR07881 (EC 2.7.4.6), encoded by NME1-NME2 or NME1 or NME2. Rhea 30942, 30939; KEGG R03530; MetaNetX MNXR101934. Closed in the default model.
- ADP + GTP => ATP + GDP in the nucleus. MAR07882 (EC 2.7.4.6), encoded by NME1-NME2 or NME1 or NME2. Rhea 27689, 27686; KEGG R00330; MetaNetX MNXR96119. Closed in the default model.
- ADP + UTP <=> ATP + UDP in the mitochondria. MAR07883 (EC 2.7.4.6), encoded by NME1-NME2 or NME3 or NME4 or NME5 or NME7 or AK9 or NME6 or NME1 or NME2. Rhea 25101, 25098; KEGG R00156; MetaNetX MNXR101935.
- ADP + dTTP <=> ATP + dTDP in the mitochondria. MAR07886 (EC 2.7.4.6), encoded by NME1-NME2 or NME3 or NME4 or NME5 or NME7 or AK9 or NME6 or NME1 or NME2. Rhea 27685, 27682; KEGG R02093; MetaNetX MNXR101937.
- ADP + dTTP => ATP + dTDP in the nucleus. MAR07887 (EC 2.7.4.6), encoded by NME1-NME2 or NME1 or NME2. Rhea 27685, 27682; KEGG R02093; MetaNetX MNXR101937. Closed in the default model.
- ADP + dUTP => ATP + dUDP in the nucleus. MAR07889 (EC 2.7.4.6), encoded by NME1-NME2 or NME1 or NME2. Rhea 28585, 28582; KEGG R02331; MetaNetX MNXR101938. Closed in the default model.
- ADP + dCTP <=> ATP + dCDP in the mitochondria. MAR07890 (EC 2.7.4.6), encoded by NME1-NME2 or NME3 or NME4 or NME5 or NME7 or AK9 or NME6 or NME1 or NME2. Rhea 27681, 27678; KEGG R02326; MetaNetX MNXR101939.
- ADP + ITP => ATP + IDP in the nucleus. MAR07893 (EC 2.7.4.6), encoded by NME1-NME2 or NME1 or NME2. Rhea 30350, 30347; KEGG R00722; MetaNetX MNXR101941. Closed in the default model.
- cGMP + H2O => GMP + H+ in the nucleus. MAR08083 (EC 3.1.4.35), encoded by PDE4A or PDE8A or PDE6C or PDE4C or PDE10A or PDE8B or PDE4D or PDE1A or PDE1B or PDE11A or PDE6A or PDE6B or IL18BP or PDE5A or PDE6H or PDE3B or PDE1C or PDE6D or PDE9A or PDE7B or PDE3A or PDE4B or PDE6G or PDE2A or PDE7A. KEGG R01234; MetaNetX MNXR100078. Closed in the default model.
- cGMP + H2O => GMP + H+ in the Golgi apparatus. MAR08085 (EC 3.1.4.17), encoded by PDE4A or PDE8A or PDE6C or PDE4C or PDE10A or PDE8B or PDE4D or PDE1A or PDE1B or PDE11A or PDE6A or PDE6B or IL18BP or PDE5A or PDE6H or PDE3B or PDE1C or PDE6D or PDE9A or PDE7B or PDE3A or PDE4B or PDE6G or PDE2A or PDE7A. KEGG R01234; MetaNetX MNXR100078. Closed in the default model.
- cAMP + H2O => AMP + H+ in the Golgi apparatus. MAR08087 (EC 3.1.4.17), encoded by PDE4A or PDE8A or PDE6C or PDE4C or PDE10A or PDE8B or PDE4D or PDE1A or PDE1B or PDE11A or PDE6A or PDE6B or IL18BP or PDE5A or PDE6H or PDE3B or PDE1C or PDE6D or PDE9A or PDE7B or PDE3A or PDE4B or PDE6G or PDE2A or PDE7A. KEGG R00191; MetaNetX MNXR95886. Closed in the default model.
- ADP-glucose + H2O => AMP + glucose-1-phosphate + 2 H+ in the cytosol. MAR08443 (EC 3.6.1.13), encoded by NUDT5 or ADPRM or NUDT9. KEGG R00951; MetaNetX MNXR95478.
- ADP-mannose + H2O => AMP + 2 H+ + mannose-1-phosphate in the cytosol. MAR08444 (EC 3.6.1.13), encoded by NUDT5 or ADPRM or NUDT9. KEGG R02677; MetaNetX MNXR95479.
- ATP + cytidine => ADP + CMP + H+ in the mitochondria. MAR08445, encoded by UCK1 or UCK2 or UCKL1. Rhea 24675, 24674; KEGG R00513; MetaNetX MNXR97039.
- cytidine + H2O => NH3 + uridine in the nucleus. MAR08446 (EC 3.5.4.5), encoded by AICDA. KEGG R01878; MetaNetX MNXR97043. Closed in the default model.
- dCDP + GDP => dCMP + GTP in the cytosol. MAR08461 (EC 2.7.4.3), encoded by AK5. MetaNetX MNXR97057. Closed in the default model.
- deoxyadenosine + H2O => deoxyinosine + NH3 in the extracellular. MAR08473 (EC 3.5.4.4), encoded by ADA. KEGG R02556; MetaNetX MNXR97079.
- ATP + 2 H2O => AMP + 2 H+ + 2 Pi in the extracellular. MAR08474 (EC 3.6.1.5, 3.6.1.6, 3.6.1.42), encoded by ENTPD2 or ENTPD1 or ENTPD3 or CANT1 or ENTPD5 or ENTPD8 or ENTPD4 or ENTPD6. Rhea 20989, 20988; KEGG R00085; MetaNetX MNXR96128. Closed in the default model.
- ADP + dCMP + H+ <=> ATP + deoxycytidine in the mitochondria. MAR08477, encoded by DCK. KEGG R01666; MetaNetX MNXR95433.
- dADP + dGDP => dATP + dGMP in the mitochondria. MAR08481, no gene assigned. MetaNetX MNXR97324. Closed in the default model.
- H+ + NADPH + oxidized thioredoxin => NADP+ + thioredoxin in the mitochondria. MAR08482 (EC 1.8.1.9), encoded by TXNRD2 or TXNRD3 or TXNRD1. KEGG R02016; MetaNetX MNXR104766. Closed in the default model.
- dUTP + H2O => dUMP + H+ + PPi in the nucleus. MAR08483 (EC 3.6.1.23), encoded by DUT. Rhea 10249, 10248; KEGG R02100; MetaNetX MNXR97869.
- H2O + UDP => H+ + Pi + UMP in the Golgi apparatus. MAR08485 (EC 3.6.1.6), encoded by CANT1 or ENTPD4 or ENTPD6. Rhea 64877, 64876; KEGG R00155; MetaNetX MNXR101931.
- adenosine + Pi <=> adenine + ribose-1-phosphate in the cytosol. MAR08486 (EC 2.4.2.1), encoded by PNP. KEGG R01561; MetaNetX MNXR103343.
- H2O + UMP => Pi + uridine in the extracellular. MAR08487 (EC 3.1.3.5), encoded by NT5C3A or NT5E. Rhea 29360, 29359; KEGG R00963; MetaNetX MNXR102032. Closed in the default model.
- H2O + XTP => H+ + PPi + xanthosine-5-phosphate in the cytosol. MAR08488 (EC 3.6.1.19), encoded by ITPA. KEGG R02720; MetaNetX MNXR102051.
- H2O + ITP => H+ + IMP + PPi in the cytosol. MAR08489 (EC 3.6.1.19), encoded by ITPA. Rhea 29400, 29399; KEGG R00720; MetaNetX MNXR102056.
- ATP + dUMP => ADP + dUDP in the mitochondria. MAR04640 (EC 2.7.4.4, 2.7.4.9), encoded by DTYMK. PMID 13363863, 13363863. Rhea 30656, 30655; KEGG R02098; MetaNetX MNXR105160.
- ATP + deoxyuridine => ADP + dUMP + H+ in the mitochondria. MAR06625 (EC 2.7.1.21), encoded by TK2. KEGG R02099; MetaNetX MNXR97817.
- dUMP + H2O => deoxyuridine + Pi in the mitochondria. MAR06626 (EC 3.1.3.-), encoded by NT5C or NT5M. KEGG R02102; MetaNetX MNXR102028.

Genes: DUT, ITPA, CMPK1, DTYMK, ENTPD1, ENTPD3, ENTPD8, CMPK2, TK1, ADK, DCK, ENTPD2, DNM2, DNM1L, EEF1A2, DNM1, EFL1, EEF1A1, GFM2, EEF2, GFM1, CANT1, TUFM, ENTPD5, ENTPD4, ENTPD6, DNM3, UCK1, UCK2, UCKL1, PAPSS1, PAPSS2, TK2, DCTD, DCTPP1, DGUOK, ADA, UPP2, UPP1, GART, NT5C, NT5M, POLE4, POLE3, POLD1, POLD3, POLD2, POLD4, POLA2, POLA1, POLE2, POLE, REV3L, POLQ, POLB, POLI, RFC5, TENT4A, POLK, POLM, POLN, MYBBP1A, POLG, POLL, POLH, POLG2, POLR3G, POLR3GL, PAPOLA, PAPOLG, TENT2, PAPOLB, TUT7, TUT4, TUT1, POLR2J, POLR3B, POLR2B, POLR3E, POLR1H, POLR1A, POLR2E, POLRMT, POLR2F, POLR3H, POLR2C, POLR2I, MTPAP, POLR1B, POLR3F, POLR1E, POLR2D, POLR2K, POLR3A, POLR3K, POLR2H, POLR2G, POLR3D, POLR1C, POLR2L, POLR2A, POLR3C, POLR1D, RAD1, RAD9A, ATRIP, TREX2, TREX1, NT5C2, NT5C1A, NT5C3A, NT5E, NT5C3B, NT5C1B, NT5C1B-RDH14, AK5, AK3, NME1-NME2, NME3, NME4, NME5, NME7, NME6, NME1, NME2, AK9, PDE4A, PDE8A, PDE6C, PDE4C, PDE10A, PDE8B, PDE4D, PDE1A, PDE1B, PDE11A, PDE6A, PDE6B, IL18BP, PDE5A, PDE6H, PDE3B, PDE1C, PDE6D, PDE9A, PDE7B, PDE3A, PDE4B, PDE6G, PDE2A, PDE7A, NUDT5, ADPRM, NUDT9, AICDA, TXNRD2, TXNRD3, TXNRD1, PNP

Subsystem: Nucleotide metabolism